Glycine, serine and threonine metabolism in an organism or community that the file does not name
Subsystem of BbigeminaBOND (maureencarey/paradigm), a genome-scale metabolic model of an organism or community that the file does not name. It holds 4 reactions and 4 genes.
The model file names no subsystems; reactions are grouped by the subsystem or pathway that their identifiers have in BiGG, VMH, KEGG or MetaCyc, so a group may be only a fragment of its pathway.

reaction | equation | compartment | EC | gene rule | PMID
Glycine-cleavage complex | Glycine + H+ + Lipoylprotein → S Aminomethyldihydrolipoylprotein + CO2 | cytosol | 1.4.4.2 | BBBOND_0401000-t26_1-p1 | -
Dihydrolipoamide dehydrogenase | Dihydrolipoyl carrier protein LarG + NAD+ → H+ + Lipoyl carrier protein LarG + NADH | cytosol | - | BBBOND_0401000-t26_1-p1 | -
2-Oxobutanoate dehydrogenase, cytosolic | 2-Oxobutanoate + CoA + NAD+ → CO2 + NADH + Propanoyl-CoA | cytosol | - | (BBBOND_0105560-t26_1-p1 and BBBOND_0201230-t26_1-p1 and BBBOND_0305740-t26_1-p1 and BBBOND_0401000-t26_1-p1) or (BBBOND_0105560-t26_1-p1 and BBBOND_0201230-t26_1-p1 and BBBOND_0305740-t26_1-p1) | -
GCC2 | S aminomethyldihydrolipoamide + 5,6,7,8-Tetrahydrofolate → Dihydrolipoamide + 5,10-Methylenetetrahydrofolate + Ammonium | cytosol | 2.1.2.10 | - | -

Genes: BBBOND_0401000-t26_1-p1, BBBOND_0105560-t26_1-p1, BBBOND_0201230-t26_1-p1, BBBOND_0305740-t26_1-p1